# Peroxisome - Micavibrio aeruginosavorus EPB
KEGG pathway man04146
Organism: Micavibrio aeruginosavorus EPB (Prokaryotes > Bacteria > Bdellovibrionota > Micavibrio)
Derived from the reference map by orthology, which does not show that the pathway is active here.
Only part of this genome's gene assignments is listed here.
Class: Cellular Processes > Transport and catabolism

[Genes]
A11S_1739: Isocitrate dehydrogenase [NADP] [K00031; EC 1.1.1.42]
A11S_335: Isocitrate dehydrogenase [NADP] [K00031; EC 1.1.1.42]
A11S_805: hydroxymethylglutaryl-CoA lyase [K01640; EC 4.1.3.4]
A11S_774: Long-chain-fatty-acid--CoA ligase [K01897; EC 6.2.1.3]
A11S_759: superoxide dismutase, Fe-Mn family [K04564; EC 1.15.1.1]
